A KEGG organism pathway
Organism: Hyaena hyaena (striped hyena) (Eukaryotes > Animals > Mammals > Carnivora) (part 6 of 14)
Derived from the reference map by orthology, which does not show that the pathway is active here.

[Reaction sequence 86]
3. Sarcosine <=> Glycine. Sarcosine + Tetrahydrofolate + Electron-transferring flavoprotein <=> Glycine + 5,10-Methylenetetrahydrofolate + Reduced electron-transferring flavoprotein (R00611, EC 1.5.8.3). Catalysed by sarcosine dehydrogenase: SARDH (120247321).

[Reaction sequence 87]
1. D-Mannose <=> D-Mannose 6-phosphate. ATP + D-Mannose <=> ADP + D-Mannose 6-phosphate (R01326, EC 2.7.1.1). Catalysed by hexokinase: HK1, HKDC1, HK3, HK2.
2. D-Mannose 6-phosphate <=> D-Mannose 1-phosphate (R01818, EC 5.4.2.8). Catalysed by phosphomannomutase: PMM1 (120235313), PMM2 (120239817).
3. D-Mannose 1-phosphate <=> GDP-mannose. GTP + D-Mannose 1-phosphate <=> Diphosphate + GDP-mannose (R00885, EC 2.7.7.13). Catalysed by mannose-1-phosphate guanylyltransferase: GMPPA (120219817), GMPPB (120229405).

[Reaction sequence 88 (genes listed for only part of it)]
1. Putrescine <=> N-Acetylputrescine. Reaction R01156. No gene is listed for this step.
2. N-Acetylputrescine <=> N4-Acetylaminobutanal. N-Acetylputrescine + H2O + Oxygen <=> N4-Acetylaminobutanal + Ammonia + Hydrogen peroxide (R04025, EC 1.4.3.4). Catalysed by monoamine oxidase: MAOA (120245055), MAOB (120245059).
3. N4-Acetylaminobutanal <=> 4-Acetamidobutanoate. N4-Acetylaminobutanal + NAD+ + H2O <=> 4-Acetamidobutanoate + NADH + H+ (R05050, EC 1.2.1.3). Catalysed by aldehyde dehydrogenase (NAD+): ALDH3A2 (120228736), ALDH1B1 (120233527), ALDH2 (120238876), ALDH16A1 (120244000); aldehyde dehydrogenase family 9 member A1: ALDH9A1 (120223223); aldehyde dehydrogenase family 7 member A1: ALDH7A1.
4. 4-Acetamidobutanoate <=> 4-Aminobutanoate. Reaction R01987. No gene is listed for this step.

[Reaction sequence 89]
1. N-Acylsphingosine <=> Glucosylceramide. UDP-glucose + N-Acylsphingosine <=> UDP + Glucosylceramide (R01497, EC 2.4.1.80). Catalysed by ceramide glucosyltransferase: UGCG (120237431).
2. Glucosylceramide <=> Lactosylceramide. Glucosylceramide + UDP-alpha-D-galactose <=> Lactosylceramide + UDP (R03354, EC 2.4.1.274). Catalysed by beta-1,4-galactosyltransferase 6: B4GALT6 (120246827); beta-1,4-galactosyltransferase 5: B4GALT5 (120230436).

[Reaction sequence 90]
1. L-Glutamate <=> gamma-L-Glutamyl-L-cysteine. ATP + L-Glutamate + L-Cysteine <=> ADP + Orthophosphate + gamma-L-Glutamyl-L-cysteine (R00894, EC 6.3.2.2). Catalysed by glutamate---cysteine ligase catalytic subunit: GCLC (120223505); glutamate---cysteine ligase regulatory subunit: GCLM (120234571).
2. gamma-L-Glutamyl-L-cysteine <=> Glutathione. ATP + gamma-L-Glutamyl-L-cysteine + Glycine <=> ADP + Orthophosphate + Glutathione (R00497, EC 6.3.2.3). Catalysed by glutathione synthase: GSS (120242762).

[Reaction sequence 91]
1. 7-Dehydrocholesterol <=> Vitamin D3. 7-Dehydrocholesterol + hn <=> Vitamin D3 (R03311). Non-enzymatic.
2. Vitamin D3 <=> Calcidiol. Calcidiol + [Oxidized NADPH---hemoprotein reductase] + H2O <=> Vitamin D3 + [Reduced NADPH---hemoprotein reductase] + Oxygen (R03611, EC 1.14.14.24). Catalysed by vitamin D 25-hydroxylase: 120244981.
3. Calcidiol <=> Calcitriol. Calcidiol + 2 Reduced adrenal ferredoxin + 2 H+ + Oxygen <=> Calcitriol + Oxidized adrenal ferredoxin + H2O (R03610, EC 1.14.15.18). Catalysed by calcidiol 1-monooxygenase (25-hydroxyvitamin D3 1alpha-hydroxylase): 120248015.

[Reaction sequence 92]
1. Sphingosine <=> Sphingosine 1-phosphate. Sphingosine + ATP <=> Sphingosine 1-phosphate + ADP (R01926, EC 2.7.1.91). Catalysed by sphingosine kinase: SPHK1 (120228097), SPHK2 (120242882).
2. Sphingosine 1-phosphate <=> Ethanolamine phosphate. Sphingosine 1-phosphate <=> Ethanolamine phosphate + Hexadecenal (R06516, EC 4.1.2.27). Catalysed by sphinganine-1-phosphate aldolase: SGPL1 (120232509).

[Reaction sequence 93]
1. Lactosylceramide <=> Globotriaosylceramide. UDP-D-galactose + Lactosylceramide <=> UDP + Globotriaosylceramide (R05960, EC 2.4.1.228). Catalysed by lactosylceramide 4-alpha-galactosyltransferase: A4GALT (120235109).
2. Globotriaosylceramide <=> Globoside. UDP-N-acetyl-D-galactosamine + Globotriaosylceramide <=> UDP + Globoside (R05962, EC 2.4.1.79). Catalysed by galactosylgalactosylglucosylceramide beta-D-acetylgalactosaminyltransferase: B3GALNT1 (120238283).

[Reaction sequence 94]
1. Lactosylceramide <=> Lc3Cer. UDP-N-acetyl-D-glucosamine + Lactosylceramide <=> UDP + Lc3Cer (R05971, EC 2.4.1.206). Catalysed by beta-1,3-N-acetylglucosaminyltransferase 5: B3GNT5 (120238546).
2. Lc3Cer <=> Lc4Cer. UDP-D-galactose + Lc3Cer <=> UDP + Lc4Cer (R06006, EC 2.4.1.86). Catalysed by beta-1,3-galactosyltransferase 5: B3GALT5 (120229139); beta-1,3-galactosyltransferase 1: B3GALT1 (120243916); beta-1,3-galactosyltransferase 2: B3GALT2 (120249004).

[Reaction sequence 95]
1. Starch <=> D-Glucose 1-phosphate. Starch + Orthophosphate <=> Amylose + D-Glucose 1-phosphate (R02111, EC 2.4.1.1). Catalysed by glycogen phosphorylase: PYGB (120226241), PYGM (120240194), PYGL (120247980); glycogen debranching enzyme: AGL (120229450).
2. D-Glucose 1-phosphate <=> D-Glucose 6-phosphate (R08639, EC 5.4.2.2). Catalysed by phosphoglucomutase: PGM1.

[Reaction sequence 96]
1. GDP-mannose <=> GDP-4-dehydro-6-deoxy-D-mannose. GDP-mannose <=> GDP-4-dehydro-6-deoxy-D-mannose + H2O (R00888, EC 4.2.1.47). Catalysed by GDPmannose 4,6-dehydratase: GMDS (120241433).
2. GDP-4-dehydro-6-deoxy-D-mannose <=> GDP-L-fucose. GDP-L-fucose + NADP+ <=> GDP-4-dehydro-6-deoxy-D-mannose + NADPH + H+ (R05692, EC 1.1.1.271). Catalysed by GDP-L-fucose synthase: GFUS (120246570).

[Reaction sequence 97]
1. L-Fucose <=> L-Fucose 1-phosphate. ATP + L-Fucose <=> ADP + L-Fucose 1-phosphate (R03161, EC 2.7.1.52). Catalysed by fucokinase: FCSK (120223359).
2. L-Fucose 1-phosphate <=> GDP-L-fucose. GTP + L-Fucose 1-phosphate <=> Diphosphate + GDP-L-fucose (R01951, EC 2.7.7.30). Catalysed by fucose-1-phosphate guanylyltransferase: FPGT (120226013).

[Reaction sequence 98 (genes listed for only part of it)]
1. Cholesterol <=> 7alpha-Hydroxycholesterol. Cholesterol + Oxygen + [Reduced NADPH---hemoprotein reductase] <=> 7alpha-Hydroxycholesterol + [Oxidized NADPH---hemoprotein reductase] + H2O (R01463, EC 1.14.14.23). Catalysed by cholesterol 7alpha-monooxygenase: 120246958.
2. 7alpha-Hydroxycholesterol <=> 7alpha-Hydroxycholest-4-en-3-one. 7alpha-Hydroxycholesterol + NAD+ <=> 7alpha-Hydroxycholest-4-en-3-one + NADH + H+ (R04263, EC 1.1.1.181). Catalysed by cholest-5-ene-3beta,7alpha-diol 3beta-dehydrogenase: HSD3B7 (120242217).
3. 7alpha-Hydroxycholest-4-en-3-one <=> 4-Cholesten-7alpha,12alpha-diol-3-one. Reaction R04826. No gene is listed for this step.
4. 4-Cholesten-7alpha,12alpha-diol-3-one <=> 7alpha,12alpha-Dihydroxy-5beta-cholestan-3-one. 7alpha,12alpha-Dihydroxy-5beta-cholestan-3-one + NADP+ <=> 4-Cholesten-7alpha,12alpha-diol-3-one + NADPH + H+ (R04823, EC 1.3.1.3). Catalysed by 3-oxo-5-beta-steroid 4-dehydrogenase: AKR1D1 (120232950).
5. 7alpha,12alpha-Dihydroxy-5beta-cholestan-3-one <=> 3alpha,7alpha,12alpha-Trihydroxy-5beta-cholestane. Reaction R04824 or R04825. No gene is listed for this step.
6. 3alpha,7alpha,12alpha-Trihydroxy-5beta-cholestane <=> 3alpha,7alpha,12alpha,26-Tetrahydroxy-5beta-cholestane. 3alpha,7alpha,12alpha-Trihydroxy-5beta-cholestane + Oxygen + 2 H+ + 2 Reduced adrenal ferredoxin <=> 3alpha,7alpha,12alpha,26-Tetrahydroxy-5beta-cholestane + H2O + 2 Oxidized adrenal ferredoxin (R04807, EC 1.14.15.15). Catalysed by cholestanetriol 26-monooxygenase: 120232403.
7. 3alpha,7alpha,12alpha,26-Tetrahydroxy-5beta-cholestane <=> 3alpha,7alpha,12alpha-Trihydroxy-5beta-cholestan-26-al (R08759, EC 1.14.15.15). Catalysed by cholestanetriol 26-monooxygenase: 120232403.
8. 3alpha,7alpha,12alpha-Trihydroxy-5beta-cholestan-26-al <=> 3alpha,7alpha,12alpha-Trihydroxy-5beta-cholestanoate. 3alpha,7alpha,12alpha-Trihydroxy-5beta-cholestan-26-al + Oxygen + 2 H+ + 2 Reduced adrenal ferredoxin <=> 3alpha,7alpha,12alpha-Trihydroxy-5beta-cholestanoate + H2O + 2 Oxidized adrenal ferredoxin (R08761, EC 1.14.15.15). Catalysed by cholestanetriol 26-monooxygenase: 120232403.
9. 3alpha,7alpha,12alpha-Trihydroxy-5beta-cholestanoate <=> (25R)-3alpha,7alpha,12alpha-Trihydroxy-5beta-cholestan-26-oyl-CoA. 3alpha,7alpha,12alpha-Trihydroxy-5beta-cholestanoate + ATP + CoA <=> (25R)-3alpha,7alpha,12alpha-Trihydroxy-5beta-cholestan-26-oyl-CoA + AMP + Diphosphate (R08733, EC 6.2.1.7). Catalysed by solute carrier family 27 (fatty acid transporter), member 5: SLC27A5.
10. (25R)-3alpha,7alpha,12alpha-Trihydroxy-5beta-cholestan-26-oyl-CoA <=> (25S)-3alpha,7alpha,12alpha-Trihydroxy-5beta-cholestan-26-oyl-CoA (R08734, EC 5.1.99.4). Catalysed by alpha-methylacyl-CoA racemase: AMACR (120242481).
11. (25S)-3alpha,7alpha,12alpha-Trihydroxy-5beta-cholestan-26-oyl-CoA <=> (24E)-3alpha,7alpha,12alpha-Trihydroxy-5beta-cholest-24-enoyl-CoA. Reaction R08735 (ACOX2), as in step 1 of reaction sequence 23.
12. (24E)-3alpha,7alpha,12alpha-Trihydroxy-5beta-cholest-24-enoyl-CoA <=> (24R,25R)-3alpha,7alpha,12alpha,24-Tetrahydroxy-5beta-cholestanoyl-CoA. Reaction R04813 (HSD17B4), as in step 2 of reaction sequence 23.
13. (24R,25R)-3alpha,7alpha,12alpha,24-Tetrahydroxy-5beta-cholestanoyl-CoA <=> 3alpha,7alpha,12alpha-Trihydroxy-5beta-24-oxocholestanoyl-CoA. Reaction R04812 (HSD17B4), as in step 3 of reaction sequence 23.
14. 3alpha,7alpha,12alpha-Trihydroxy-5beta-24-oxocholestanoyl-CoA <=> Choloyl-CoA. Reaction R03719 (SCP2), as in step 4 of reaction sequence 23.
15. Choloyl-CoA <=> Cholic acid. Choloyl-CoA + H2O <=> Cholic acid + CoA (R07296, EC 3.1.2.27). Catalysed by bile acid-CoA:amino acid N-acyltransferase: BAAT, 120224624; acyl-CoA thioesterase 8: ACOT8 (120243280).
16. From the product of step 2: 7alpha-Hydroxycholest-4-en-3-one <=> 7alpha-Hydroxy-5beta-cholestan-3-one. 7alpha-Hydroxy-5beta-cholestan-3-one + NADP+ <=> 7alpha-Hydroxycholest-4-en-3-one + NADPH + H+ (R04817, EC 1.3.1.3). Catalysed by 3-oxo-5-beta-steroid 4-dehydrogenase: AKR1D1.
17. 7alpha-Hydroxy-5beta-cholestan-3-one <=> 3alpha,7alpha-Dihydroxy-5beta-cholestane. Reaction R04818 or R04819. No gene is listed for this step.
18. 3alpha,7alpha-Dihydroxy-5beta-cholestane <=> 3alpha,7alpha,26-Trihydroxy-5beta-cholestane. 3alpha,7alpha-Dihydroxy-5beta-cholestane + Oxygen + 2 H+ + 2 Reduced adrenal ferredoxin <=> 3alpha,7alpha,26-Trihydroxy-5beta-cholestane + H2O + 2 Oxidized adrenal ferredoxin (R04806, EC 1.14.15.15). Catalysed by cholestanetriol 26-monooxygenase: 120232403.
19. 3alpha,7alpha,26-Trihydroxy-5beta-cholestane <=> 3alpha,7alpha-Dihydroxy-5beta-cholestan-26-al (R08758, EC 1.14.15.15). Catalysed by cholestanetriol 26-monooxygenase: 120232403.
20. 3alpha,7alpha-Dihydroxy-5beta-cholestan-26-al <=> 3alpha,7alpha-Dihydroxy-5beta-cholestanate. 3alpha,7alpha-Dihydroxy-5beta-cholestan-26-al + Oxygen + 2 H+ + 2 Reduced adrenal ferredoxin <=> 3alpha,7alpha-Dihydroxy-5beta-cholestanate + H2O + 2 Oxidized adrenal ferredoxin (R08760, EC 1.14.15.15). Catalysed by cholestanetriol 26-monooxygenase: 120232403.
21. 3alpha,7alpha-Dihydroxy-5beta-cholestanate <=> (25R)-3alpha,7alpha-Dihydroxy-5beta-cholestanoyl-CoA. 3alpha,7alpha-Dihydroxy-5beta-cholestanate + ATP + CoA <=> (25R)-3alpha,7alpha-Dihydroxy-5beta-cholestanoyl-CoA + AMP + Diphosphate (R08738, EC 6.2.1.7). Catalysed by solute carrier family 27 (fatty acid transporter), member 5: SLC27A5.
22. (25R)-3alpha,7alpha-Dihydroxy-5beta-cholestanoyl-CoA <=> (25S)-3alpha,7alpha-Dihydroxy-5beta-cholestanoyl-CoA (R08739, EC 5.1.99.4). Catalysed by alpha-methylacyl-CoA racemase: AMACR.
23. (25S)-3alpha,7alpha-Dihydroxy-5beta-cholestanoyl-CoA <=> (24E)-3alpha,7alpha-Dihydroxy-5beta-cholest-24-enoyl-CoA. Reaction R08740 (ACOX2), as in step 5 of reaction sequence 23.
24. (24E)-3alpha,7alpha-Dihydroxy-5beta-cholest-24-enoyl-CoA <=> (24R,25R)-3alpha,7alpha,24-Trihydroxy-5beta-cholestanoyl-CoA. Reaction R04809 (HSD17B4), as in step 6 of reaction sequence 23.
25. (24R,25R)-3alpha,7alpha,24-Trihydroxy-5beta-cholestanoyl-CoA <=> 3alpha,7alpha-Dihydroxy-5beta-24-oxocholestanoyl-CoA. Reaction R04810 (HSD17B4), as in step 7 of reaction sequence 23.
26. 3alpha,7alpha-Dihydroxy-5beta-24-oxocholestanoyl-CoA <=> Chenodeoxycholoyl-CoA. Reaction R04811 (SCP2), as in step 8 of reaction sequence 23.
27. Chenodeoxycholoyl-CoA <=> Chenodeoxycholate. Chenodeoxycholate + CoA <=> Chenodeoxycholoyl-CoA + H2O (R03974, EC 3.1.2.27). Catalysed by bile acid-CoA:amino acid N-acyltransferase: BAAT, 120224624; acyl-CoA thioesterase 8: ACOT8.

[Reaction sequence 99 (genes listed for only part of it)]
1. D-Ribulose 1,5-bisphosphate <=> 2-Phosphoglycolate + 3-Phospho-D-glycerate. Reaction R03140. No gene is listed for this step.
2. 2-Phosphoglycolate <=> Glycolate. 2-Phosphoglycolate + H2O <=> Glycolate + Orthophosphate (R01334, EC 3.1.3.18). Catalysed by phosphoglycolate phosphatase: PGP (120241600).
3. Glycolate + Oxygen <=> Glyoxylate + Hydrogen peroxide (R00475, EC 1.1.3.15). Catalysed by (S)-2-hydroxy-acid oxidase: HAO1 (120226408), HAO2 (120247641).
4. Hydrogen peroxide => Oxygen. 2 Hydrogen peroxide <=> Oxygen + 2 H2O (R00009, EC 1.11.1.6). Catalysed by catalase: CAT (120232576).
5. From the product of step 3: Glyoxylate + L-Glutamate <=> 2-Oxoglutarate + Glycine. Glycine + 2-Oxoglutarate <=> Glyoxylate + L-Glutamate (R00372, EC 2.6.1.44). Catalysed by alanine-glyoxylate transaminase / (R)-3-amino-2-methylpropionate-pyruvate transaminase: AGXT2 (120242473); alanine-glyoxylate transaminase / serine-glyoxylate transaminase / serine-pyruvate transaminase: AGXT (120229494).
  Alternative to step 5: Glyoxylate <=> Glycine. L-Alanine + Glyoxylate <=> Pyruvate + Glycine (R00369, EC 2.6.1.44). Catalysed by alanine-glyoxylate transaminase / (R)-3-amino-2-methylpropionate-pyruvate transaminase: AGXT2; alanine-glyoxylate transaminase / serine-glyoxylate transaminase / serine-pyruvate transaminase: AGXT.
6. Glycine <=> L-Serine. Reaction R00945 (SHMT2, SHMT1), as in step 1 of reaction sequence 42.
7. L-Serine + Glyoxylate <=> Hydroxypyruvate + Glycine (R00588, EC 2.6.1.45). Catalysed by alanine-glyoxylate transaminase / serine-glyoxylate transaminase / serine-pyruvate transaminase: AGXT.
8. Hydroxypyruvate <=> D-Glycerate. D-Glycerate + NAD+ <=> Hydroxypyruvate + NADH + H+ (R01388, EC 1.1.1.81). Catalysed by glyoxylate/hydroxypyruvate reductase: GRHPR (120233538). Alternatively: D-Glycerate + NADP+ <=> Hydroxypyruvate + NADPH + H+ (R01392, EC 1.1.1.79, 1.1.1.81). Catalysed by glyoxylate/hydroxypyruvate reductase: GRHPR.
9. D-Glycerate <=> 3-Phospho-D-glycerate. Reaction R01514. No gene is listed for this step.
10. From the product of step 7: Glycine <=> Ammonia. Reaction R01221 (GLDC, DLD, AMT, GCSH, 120242406), as in step 4 of reaction sequence 58.

[Reaction sequence 100 (genes listed for only part of it)]
1. GTP <=> Formamidopyrimidine nucleoside triphosphate. Reaction R00428 (GCH1), as in step 1 of reaction sequence 34.
2. Formamidopyrimidine nucleoside triphosphate <=> 2,5-Diaminopyrimidine nucleoside triphosphate. Reaction R05046 (GCH1), as in step 2 of reaction sequence 34.
3. 2,5-Diaminopyrimidine nucleoside triphosphate <=> 2,5-Diamino-6-(5'-triphosphoryl-3',4'-trihydroxy-2'-oxopentyl)-amino-4-oxopyrimidine. Reaction R05048 (GCH1), as in step 3 of reaction sequence 34.
4. 2,5-Diamino-6-(5'-triphosphoryl-3',4'-trihydroxy-2'-oxopentyl)-amino-4-oxopyrimidine <=> 7,8-Dihydroneopterin 3'-triphosphate. Reaction R04639 (GCH1), as in step 4 of reaction sequence 34.
5. 7,8-Dihydroneopterin 3'-triphosphate <=> Dihydroneopterin phosphate. Reaction R04638. No gene is listed for this step.
6. Dihydroneopterin phosphate <=> 7,8-Dihydroneopterin. Reaction R04621. No gene is listed for this step.
  Alternative to steps 5-6: 7,8-Dihydroneopterin 3'-triphosphate <=> 7,8-Dihydroneopterin. 7,8-Dihydroneopterin 3'-triphosphate + 3 H2O <=> 7,8-Dihydroneopterin + 3 Orthophosphate (R04620, EC 3.1.3.1). Catalysed by alkaline phosphatase: ALPL (120221392), ALPI (120233361).
7. 7,8-Dihydroneopterin <=> 6-(Hydroxymethyl)-7,8-dihydropterin. Reaction R03504. No gene is listed for this step.
8. 6-(Hydroxymethyl)-7,8-dihydropterin <=> 6-Hydroxymethyl-7,8-dihydropterin diphosphate. Reaction R03503. No gene is listed for this step.
9. From the product of step 7: 6-(Hydroxymethyl)-7,8-dihydropterin <=> Dihydropteroate. Reaction R03066. No gene is listed for this step.
10. From the product of step 8: 6-Hydroxymethyl-7,8-dihydropterin diphosphate <=> Dihydropteroate. Reaction R03067. No gene is listed for this step.
11. Dihydropteroate <=> Dihydrofolate. ATP + Dihydropteroate + L-Glutamate <=> ADP + Orthophosphate + Dihydrofolate (R02237, EC 6.3.2.17). Catalysed by folylpolyglutamate synthase: FPGS (120230198).
12. Dihydrofolate <=> Tetrahydrofolate. Tetrahydrofolate + NAD+ <=> Dihydrofolate + NADH + H+ (R00936, EC 1.5.1.3). Catalysed by dihydrofolate reductase: DHFR (120222320). Alternatively: Tetrahydrofolate + NADP+ <=> Dihydrofolate + NADPH + H+ (R00939, EC 1.5.1.3). Catalysed by dihydrofolate reductase: DHFR.

[Reaction sequence 101]
1. L-Glutamine <=> Carbamoyl phosphate. 2 ATP + L-Glutamine + HCO3- + H2O <=> 2 ADP + Orthophosphate + L-Glutamate + Carbamoyl phosphate (R00575, EC 6.3.5.5). Catalysed by carbamoyl-phosphate synthase / aspartate carbamoyltransferase / dihydroorotase: CAD (120235931).
2. Carbamoyl phosphate <=> N-Carbamoyl-L-aspartate. Carbamoyl phosphate + L-Aspartate <=> Orthophosphate + N-Carbamoyl-L-aspartate (R01397, EC 2.1.3.2). Catalysed by carbamoyl-phosphate synthase / aspartate carbamoyltransferase / dihydroorotase: CAD.
3. N-Carbamoyl-L-aspartate <=> (S)-Dihydroorotate. (S)-Dihydroorotate + H2O <=> N-Carbamoyl-L-aspartate (R01993, EC 3.5.2.3). Catalysed by carbamoyl-phosphate synthase / aspartate carbamoyltransferase / dihydroorotase: CAD.
4. (S)-Dihydroorotate <=> Orotate. (S)-Dihydroorotate + Quinone <=> Orotate + Hydroquinone (R01868, EC 1.3.5.2). Catalysed by dihydroorotate dehydrogenase: DHODH (120225350).
5. Orotate + 5-Phospho-alpha-D-ribose 1-diphosphate <=> Orotidine 5'-phosphate. Orotidine 5'-phosphate + Diphosphate <=> Orotate + 5-Phospho-alpha-D-ribose 1-diphosphate (R01870, EC 2.4.2.10). Catalysed by uridine monophosphate synthetase: UMPS (120245877).
6. Orotidine 5'-phosphate <=> UMP. Orotidine 5'-phosphate <=> UMP + CO2 (R00965, EC 4.1.1.23). Catalysed by uridine monophosphate synthetase: UMPS.

[Reaction sequence 102 (genes listed for only part of it)]
1. Propanoyl-CoA <=> Propenoyl-CoA. Electron-transferring flavoprotein + Propanoyl-CoA <=> Reduced electron-transferring flavoprotein + Propenoyl-CoA (R04432, EC 1.3.8.1). Catalysed by butyryl-CoA dehydrogenase: ACADS. Alternatively: Propanoyl-CoA + Oxygen <=> Propenoyl-CoA + Hydrogen peroxide (R12356, EC 1.3.3.6). Catalysed by acyl-CoA oxidase: ACOX1, ACOX3.
2. Propenoyl-CoA <=> 3-Hydroxypropionyl-CoA. 3-Hydroxypropionyl-CoA <=> Propenoyl-CoA + H2O (R03045, EC 4.2.1.17). Catalysed by enoyl-CoA hydratase: ECHS1; enoyl-CoA hydratase / 3-hydroxyacyl-CoA dehydrogenase / 3,2-trans-enoyl-CoA isomerase: EHHADH; enoyl-CoA hydratase / long-chain 3-hydroxyacyl-CoA dehydrogenase: HADHA.
3. 3-Hydroxypropionyl-CoA <=> 3-Hydroxypropanoate. 3-Hydroxypropanoate + CoA <=> 3-Hydroxypropionyl-CoA + H2O (R03158, EC 3.1.2.4). Catalysed by 3-hydroxyisobutyryl-CoA hydrolase: HIBCH (120233470).
4. 3-Hydroxypropanoate <=> 3-Oxopropanoate. Reaction R01608. No gene is listed for this step.
5. 3-Oxopropanoate <=> Acetyl-CoA. 3-Oxopropanoate + CoA + NAD+ <=> Acetyl-CoA + CO2 + NADH + H+ (R00705, EC 1.2.1.18, 1.2.1.27). Catalysed by malonate-semialdehyde dehydrogenase (acetylating) / methylmalonate-semialdehyde dehydrogenase: ALDH6A1 (120231978). Alternatively: 3-Oxopropanoate + CoA + NADP+ <=> Acetyl-CoA + CO2 + NADPH + H+ (R00706, EC 1.2.1.18). Catalysed by malonate-semialdehyde dehydrogenase (acetylating) / methylmalonate-semialdehyde dehydrogenase: ALDH6A1.

[Reaction sequence 103 (genes listed for only part of it)]
1. Xanthine <=> Urate. Reaction R02103 (XDH), as in step 7 of reaction sequence 17. Alternatively: Reaction R02107 (XDH), as in step 7 of reaction sequence 17.
2. Urate <=> 5-Hydroxyisourate. Urate + Oxygen + H2O <=> 5-Hydroxyisourate + Hydrogen peroxide (R02106, EC 1.7.3.3). Catalysed by urate oxidase: 120241661.
3. 5-Hydroxyisourate <=> 5-Hydroxy-2-oxo-4-ureido-2,5-dihydro-1H-imidazole-5-carboxylate. 5-Hydroxyisourate + H2O <=> 5-Hydroxy-2-oxo-4-ureido-2,5-dihydro-1H-imidazole-5-carboxylate (R06601, EC 3.5.2.17). Catalysed by 5-hydroxyisourate hydrolase: 120228501.
4. 5-Hydroxy-2-oxo-4-ureido-2,5-dihydro-1H-imidazole-5-carboxylate <=> (S)-Allantoin. 5-Hydroxy-2-oxo-4-ureido-2,5-dihydro-1H-imidazole-5-carboxylate <=> (S)-Allantoin + CO2 (R06604, EC 4.1.1.97). Catalysed by 2-oxo-4-hydroxy-4-carboxy-5-ureidoimidazoline decarboxylase: URAD (120246857).
5. (S)-Allantoin <=> Allantoate. Reaction R02425. No gene is listed for this step.
6. Allantoate <=> Urea. Allantoate + H2O <=> (S)-Ureidoglycolate + Urea (R02422, EC 3.5.3.4). Catalysed by allantoicase: ALLC (120248902).

[Reaction sequence 104 (genes listed for only part of it)]
1. L-Glutamyl-tRNA(Glu) <=> (S)-4-Amino-5-oxopentanoate. Reaction R04109. No gene is listed for this step.
2. (S)-4-Amino-5-oxopentanoate <=> 5-Aminolevulinate. Reaction R02272. No gene is listed for this step.
3. 5-Aminolevulinate <=> Porphobilinogen. Reaction R00036 (ALAD), as in step 2 of reaction sequence 22.
4. Porphobilinogen <=> Hydroxymethylbilane. Reaction R00084 (HMBS), as in step 3 of reaction sequence 22.
5. Hydroxymethylbilane <=> Uroporphyrinogen III. Reaction R03165 (UROS), as in step 4 of reaction sequence 22.
6. Uroporphyrinogen III <=> Coproporphyrinogen III. Reaction R03197 (UROD), as in step 5 of reaction sequence 22.
7. Coproporphyrinogen III <=> Coproporphyrin III. Coproporphyrinogen III + 3 Oxygen <=> Coproporphyrin III + 3 Hydrogen peroxide (R04178, EC 1.3.3.15). Catalysed by protoporphyrinogen/coproporphyrinogen III oxidase: PPOX.
8. Coproporphyrin III <=> Fe-coproporphyrin III. Fe-coproporphyrin III + 2 H+ <=> Coproporphyrin III + Fe2+ (R11329, EC 4.99.1.9). Catalysed by protoporphyrin/coproporphyrin ferrochelatase: FECH.
9. Fe-coproporphyrin III <=> Heme. Reaction R11522. No gene is listed for this step.

[Reaction sequence 105 (genes listed for only part of it)]
1. L-Aspartate <=> Iminoaspartate. L-Aspartate + NAD+ <=> Iminoaspartate + NADH + H+ (R07410, EC 1.4.1.21). Catalysed by aspartate dehydrogenase: ASPDH (120242680). Alternatively: L-Aspartate + NADP+ <=> Iminoaspartate + NADPH + H+ (R07407, EC 1.4.1.21). Catalysed by aspartate dehydrogenase: ASPDH.
2. Iminoaspartate <=> Quinolinate. Reaction R04292. No gene is listed for this step.
3. Quinolinate <=> Nicotinate D-ribonucleotide. Reaction R03348 (QPRT), as in step 7 of reaction sequence 24.
4. Nicotinate D-ribonucleotide <=> Deamino-NAD+. Reaction R03005 (NMNAT3, NMNAT1, NMNAT2), as in step 8 of reaction sequence 24.
5. Deamino-NAD+ <=> NAD+. Reaction R00257 (NADSYN1), as in step 9 of reaction sequence 24.

[Reaction sequence 106]
1. Octanoyl-[acp] <=> [Lipoyl-carrier protein E2]-N6-octanoyl-L-lysine. Octanoyl-[acp] + Lipoyl-carrier protein E2 <=> [Lipoyl-carrier protein E2]-N6-octanoyl-L-lysine + Acyl-carrier protein (R12427, EC 2.3.1.181). Catalysed by lipoyltransferase 1: LIPT1.
2. [Lipoyl-carrier protein E2]-N6-octanoyl-L-lysine <=> Enzyme N6-(dihydrolipoyl)lysine. [Lipoyl-carrier protein E2]-N6-octanoyl-L-lysine + [Fe-S] cluster scaffold protein carrying a [4Fe-4S]2+ cluster + 2 S-Adenosyl-L-methionine + 2 Reduced [2Fe-2S] ferredoxin + 8 H+ <=> Enzyme N6-(dihydrolipoyl)lysine + [Fe-S] cluster scaffold protein + 2 Hydrogen sulfide + 4 Fe2+ + 2 L-Methionine + 2 5'-Deoxyadenosine + 2 Oxidized [2Fe-2S] ferredoxin (R12423, EC 2.8.1.8). Catalysed by lipoyl synthase: LIAS.
3. From the substrate of step 1: Octanoyl-[acp] <=> [Glycine cleavage system H]-N6-octanoyl-L-lysine. Reaction R12428 (LIPT2), as in step 1 of reaction sequence 85.
4. [Glycine cleavage system H]-N6-octanoyl-L-lysine <=> Dihydrolipoylprotein. Reaction R12424 (LIAS), as in step 2 of reaction sequence 85.

[Reaction sequence 107 (genes listed for only part of it)]
1. Progesterone <=> 11-Deoxycorticosterone. Progesterone + [Reduced NADPH---hemoprotein reductase] + Oxygen <=> 11-Deoxycorticosterone + [Oxidized NADPH---hemoprotein reductase] + H2O (R02213, EC 1.14.14.16). Catalysed by steroid 21-monooxygenase: 120221929.
2. 11-Deoxycorticosterone <=> Corticosterone. 11-Deoxycorticosterone + 2 Reduced ferredoxin + Oxygen + 2 H+ <=> Corticosterone + 2 Oxidized ferredoxin + H2O (R03851, EC 1.14.15.4). Catalysed by steroid 11beta-monooxygenase: 120227687.
3. Corticosterone <=> 18-Hydroxycorticosterone. Reaction R03262. No gene is listed for this step.
4. 18-Hydroxycorticosterone <=> Aldosterone. Reaction R03263. No gene is listed for this step.

[Reaction sequence 108 (genes listed for only part of it)]
1. Phosphatidate <=> CDP-diacylglycerol. CTP + Phosphatidate <=> Diphosphate + CDP-diacylglycerol (R01799, EC 2.7.7.41). Catalysed by phosphatidate cytidylyltransferase: CDS1 (120220079), CDS2 (120226198).
2. CDP-diacylglycerol <=> Phosphatidylserine. Reaction R01800. No gene is listed for this step.
3. Phosphatidylserine <=> Phosphatidylethanolamine. Phosphatidylserine <=> Phosphatidylethanolamine + CO2 (R02055, EC 4.1.1.65). Catalysed by phosphatidylserine decarboxylase: PISD (120227843).

[Further reactions]
  Obtusifoliol <=> 4alpha-Methyl-5alpha-ergosta-8,14,24(28)-trien-3beta-ol. Obtusifoliol + 3 [Reduced NADPH---hemoprotein reductase] + 3 Oxygen <=> 4alpha-Methyl-5alpha-ergosta-8,14,24(28)-trien-3beta-ol + Formate + 3 [Oxidized NADPH---hemoprotein reductase] + 4 H2O (R05731, EC 1.14.14.154). Catalysed by sterol 14alpha-demethylase: 120224629.
  4alpha-Methyl-5alpha-ergosta-8,14,24(28)-trien-3beta-ol <=> 4alpha-Methylfecosterol. 4alpha-Methyl-5alpha-ergosta-8,14,24(28)-trien-3beta-ol + NADPH + H+ <=> 4alpha-Methylfecosterol + NADP+ (R07483, EC 1.3.1.70). Catalysed by Delta14-sterol reductase: TM7SF2.
  4alpha-Methylfecosterol <=> 24-Methylenelophenol (R07484, EC 5.3.3.5). Catalysed by cholestenol Delta-isomerase: EBP.
  Delta7-Avenasterol <=> 5-Dehydroavenasterol. Delta7-Avenasterol + 2 Ferrocytochrome b5 + Oxygen + 2 H+ <=> 5-Dehydroavenasterol + 2 Ferricytochrome b5 + 2 H2O (R07486, EC 1.14.19.20). Catalysed by Delta7-sterol 5-desaturase: SC5D.
  5-Dehydroavenasterol <=> Isofucosterol (R07487, EC 1.3.1.21). Catalysed by 7-dehydrocholesterol reductase: DHCR7.
  Isofucosterol <=> beta-Sitosterol. Isofucosterol + NADPH + H+ <=> beta-Sitosterol + NADP+ (R07488, EC 1.3.1.-). Catalysed by Delta24-sterol reductase: DHCR24.
  Episterol <=> 5-Dehydroepisterol. Episterol + 2 Ferrocytochrome b5 + Oxygen + 2 H+ <=> 5-Dehydroepisterol + 2 Ferricytochrome b5 + 2 H2O (R07491, EC 1.14.19.20). Catalysed by Delta7-sterol 5-desaturase: SC5D.
  5-Dehydroepisterol <=> 24-Methylenecholesterol (R07492, EC 1.3.1.21). Catalysed by 7-dehydrocholesterol reductase: DHCR7.
  24-Methylenecholesterol <=> Campesterol. 24-Methylenecholesterol + NADPH + H+ <=> Campesterol + NADP+ (R07493, EC 1.3.1.-). Catalysed by Delta24-sterol reductase: DHCR24.
  (3S)-Citramalyl-CoA <=> Acetyl-CoA + Pyruvate (R00237, EC 4.1.3.25). Catalysed by (S)-citramalyl-CoA lyase: CLYBL (120246650).
  OPC8-CoA <=> trans-2-Enoyl-OPC8-CoA. OPC8-CoA + FAD <=> trans-2-Enoyl-OPC8-CoA + FADH2 (R07888, EC 1.3.3.6). Catalysed by acyl-CoA oxidase: ACOX1, ACOX3.
  3-Oxo-OPC8-CoA <=> OPC6-CoA. OPC6-CoA + Acetyl-CoA <=> CoA + 3-Oxo-OPC8-CoA (R07891, EC 2.3.1.16). Catalysed by acetyl-CoA acyltransferase 1: ACAA1.
  OPC6-CoA <=> trans-2-Enoyl-OPC6-CoA. OPC6-CoA + FAD <=> trans-2-Enoyl-OPC6-CoA + FADH2 (R07892, EC 1.3.3.6). Catalysed by acyl-CoA oxidase: ACOX1, ACOX3.
  3-Oxo-OPC6-CoA <=> OPC4-CoA. OPC4-CoA + Acetyl-CoA <=> CoA + 3-Oxo-OPC6-CoA (R07895, EC 2.3.1.16). Catalysed by acetyl-CoA acyltransferase 1: ACAA1.
  OPC4-CoA <=> trans-2-Enoyl-OPC4-CoA. OPC4-CoA + FAD <=> trans-2-Enoyl-OPC4-CoA + FADH2 (R07896, EC 1.3.3.6). Catalysed by acyl-CoA oxidase: ACOX1, ACOX3.
  3-Oxo-OPC4-CoA <=> (+)-7-Isojasmonic acid CoA. (+)-7-Isojasmonic acid CoA + Acetyl-CoA <=> CoA + 3-Oxo-OPC4-CoA (R07899, EC 2.3.1.16). Catalysed by acetyl-CoA acyltransferase 1: ACAA1.
  Pyruvate <=> Oxaloacetate. ATP + Pyruvate + HCO3- <=> ADP + Orthophosphate + Oxaloacetate (R00344, EC 6.4.1.1). Catalysed by pyruvate carboxylase: PC (120233870).
  Citrate <=> Acetyl-CoA. ATP + Citrate + CoA <=> ADP + Orthophosphate + Acetyl-CoA + Oxaloacetate (R00352, EC 2.3.3.8). Catalysed by ATP citrate (pro-S)-lyase: ACLY (120248391).
  (2S)-Ethylmalonyl-CoA <=> (2R)-Ethylmalonyl-CoA (R09979, EC 5.1.99.1). Catalysed by methylmalonyl-CoA/ethylmalonyl-CoA epimerase: MCEE.
  2-Oxoglutarate <=> L-Glutamate. L-Glutamate + NADP+ + H2O <=> 2-Oxoglutarate + Ammonia + NADPH + H+ (R00248, EC 1.4.1.3). Catalysed by glutamate dehydrogenase (NAD(P)+): 120225422, GLUD1 (120232794).
  D-Erythrose 4-phosphate + Glycerone phosphate <=> Sedoheptulose 1,7-bisphosphate. Sedoheptulose 1,7-bisphosphate <=> Glycerone phosphate + D-Erythrose 4-phosphate (R01829, EC 4.1.2.13). Catalysed by fructose-bisphosphate aldolase, class I: ALDOB, ALDOA, ALDOC.
  3-Methyl-2-oxobutanoic acid <=> L-Valine. L-Valine + 2-Oxoglutarate <=> 3-Methyl-2-oxobutanoic acid + L-Glutamate (R01214, EC 2.6.1.42). Catalysed by branched-chain amino acid aminotransferase: BCAT1, BCAT2.

This pathway is Metabolic pathways - Hyaena hyaena (striped hyena).
KEGG pathway hhv01100
